Pathway: ABC transporters - Campylobacter coli FB1
KEGG pathway ccof02010
Organism: Campylobacter coli FB1 (Prokaryotes > Bacteria > Campylobacterota > Campylobacter)
Derived from the reference map by orthology, which does not show that the pathway is active here.
Class: Environmental Information Processing > Membrane transport

## Interactions and regulation (reference wiring, genes placed by orthology)
  Key: -> activation, -| inhibition, => induced expression, =| repressed expression, --- binding, -+- dissociation, ..> indirect effect, -/- lost interaction, ... state change.
  Orthophosphate is linked to the complex of pstB + pstA + pstC + pstS (relation type not given)
  Tungstate is linked to the complex of ugpC + cysT + VC76_07600 [tupA] (relation type not given)
  Capsular polysaccharide is linked to the complex of kpsM + kpsT + VC76_07135 [kpsE] (relation type not given)
  L-Aspartate/L-Glutamate/L-Glutamine is linked to the complex of peb1A + glnP_2/glnM_2 + glnQ_3 (relation type not given)
  Fe3+ is linked to the complex of cysA + VC76_07865 [afuB] + futA1 (relation type not given)
  Molybdate is linked to the complex of fbpC + cysW + modA (relation type not given)
  Lipoprotein is linked to the complex of lolD_2 + lolE (relation type not given)
  L-Arginine/L-Lysine/L-Histidine is linked to the complex of artP + artQ + glnQ_2 (relation type not given)
  Lipopolysaccharide is linked to the complex of lptB_1 + VC76_01655 [lptG] + VC76_04000 [lptF] (relation type not given)
  L-Valine/L-Leucine/L-Isoleucine is linked to the complex of livF + lptB_2 + VC76_04940 [livM] + livH + livJ/VC76_04955 [livK] (relation type not given)
  D-Methionine is linked to the complex of metN + metP + metQ_1 group (metQ_1, metQ_2, VC76_03735 [metQ], VC76_05900 [metQ]) (relation type not given)
  Phospholipid is linked to the complex of VC76_00545 [mlaF] + mlaE + mlaC + VC76_00540 [mlaD] (relation type not given)
  Zinc cation is linked to the complex of znuC + znuB + znuA_1/znuA_2 (relation type not given)

## Genes
  VC76_07600: PBP superfamily domain protein [K05772]
  cysT (VC76_07595): Sulfate transport system permease protein CysT [K05773]
  ugpC (VC76_07590): sn-glycerol-3-phosphate import ATP-binding protein UgpC [K06857; EC 7.3.2.6]
  modA (VC76_01600): Molybdate-binding periplasmic protein precursor [K02020]
  cysW (VC76_01590): Sulfate transport system permease protein CysW [K02018]
  fbpC (VC76_01585): Fe(3+) ions import ATP-binding protein FbpC [K02017; EC 7.3.2.5]
  futA1 (VC76_07860): Iron uptake protein A1 precursor [K02012]
  VC76_07865: molybdate ABC transporter permease protein [K02011]
  cysA (VC76_07870): Sulfate/thiosulfate import ATP-binding protein CysA [K02010; EC 7.2.2.7]
  mlaC (VC76_06880): putative phospholipid-binding protein MlaC precursor [K07323]
  VC76_00540: mce related protein [K02067]
  mlaE (VC76_00550): putative phospholipid ABC transporter permease protein MlaE [K02066]
  VC76_00545: putative ABC transporter ATP-binding protein [K02065]
  pstS (VC76_03095): Phosphate-binding protein PstS precursor [K02040]
  pstC (VC76_03100): Phosphate transport system permease protein PstC [K02037]
  pstA (VC76_03105): Phosphate transport system permease protein PstA [K02038]
  pstB (VC76_03110): Phosphate import ATP-binding protein PstB [K02036; EC 7.3.2.1]
  peb1A (VC76_04640): Major cell-binding factor precursor [K10039]
  glnP_2 (VC76_04630): putative glutamine ABC transporter permease protein GlnP [K10040]
  glnM_2 (VC76_04635): putative glutamine ABC transporter permease protein GlnM [K10040]
  glnQ_3 (VC76_04645): Glutamine transport ATP-binding protein GlnQ [K10041; EC 7.4.2.1]
  artP (VC76_03605): Arginine-binding extracellular protein ArtP precursor [K23059]
  artQ (VC76_04550): Arginine transport system permease protein ArtQ [K17077]
  glnQ_2 (VC76_04555): Glutamine transport ATP-binding protein GlnQ [K23060; EC 7.4.2.1]
  livJ (VC76_04950): Leu/Ile/Val/Thr-binding protein precursor [K01999]
  VC76_04955: hypothetical protein [K01999]
  livH (VC76_04945): High-affinity branched-chain amino acid transport system permease protein LivH [K01997]
  VC76_04940: leucine/isoleucine/valine transporter permease subunit [K01998]
  lptB_2 (VC76_04935): Lipopolysaccharide export system ATP-binding protein LptB [K01995]
  livF (VC76_04930): High-affinity branched-chain amino acid transport ATP-binding protein LivF [K01996]
  metQ_1 (VC76_03725): Methionine-binding lipoprotein MetQ precursor [K02073]
  metQ_2 (VC76_03730): D-methionine-binding lipoprotein MetQ precursor [K02073]
  VC76_03735: Membrane lipoprotein TpN32 precursor [K02073]
  VC76_05900: Membrane lipoprotein TpN32 precursor [K02073]
  metP (VC76_03740): Methionine import system permease protein MetP [K02072]
  metN (VC76_03745): Methionine import ATP-binding protein MetN [K02071]
  znuA_1 (VC76_04160): High-affinity zinc uptake system binding-protein ZnuA precursor [K09815]
  znuA_2 (VC76_08015): High-affinity zinc uptake system binding-protein ZnuA precursor [K09815]
  znuB (VC76_08025): High-affinity zinc uptake system membrane protein ZnuB [K09816]
  znuC (VC76_08020): High-affinity zinc uptake system ATP-binding protein ZnuC [K09817; EC 7.2.2.20]
  VC76_07135: hypothetical protein [K10107]
  kpsM (VC76_07145): Polysialic acid transport protein KpsM [K09688]
  kpsT (VC76_07140): Polysialic acid transport ATP-binding protein KpsT [K09689; EC 7.6.2.12]
  lolE (VC76_04315): Lipoprotein-releasing system transmembrane protein LolE [K09808]
  lolD_2 (VC76_05800): Lipoprotein-releasing system ATP-binding protein LolD [K09810; EC 7.6.2.-]
  VC76_04000: putative permease YjgP/YjgQ family protein [K07091]
  VC76_01655: putative permease YjgP/YjgQ family protein [K11720]
  lptB_1 (VC76_03330): Lipopolysaccharide export system ATP-binding protein LptB [K06861; EC 7.5.2.5]
  VC76_02945: hypothetical protein [K09811]
  ftsE (VC76_02940): Cell division ATP-binding protein FtsE [K09812]
  msbA (VC76_03900): Lipid [K11085; EC 7.5.2.6]
  macB_3 (VC76_03065): Macrolide export ATP-binding/permease protein MacB [K05685; EC 7.6.2.-]
  yojI (VC76_00955): ABC transporter ATP-binding protein YojI [K06159]
